Transport, extracellular in Mus musculus (part 11 of 37)
Subsystem of Pre-synaptic neuron GSMM (SchroederLabWSU/ecMMU1868-TPS), a genome-scale metabolic model of Mus musculus. It holds 6163 reactions and 291 genes.

- 17Beta-Estradiol 3-Glucosiduronic Acid [cytoplasm] + Bicarbonate [extracellular] + 8.9584 prot_A0A0N4SUZ6 [cytoplasm] => 17Beta-Estradiol 3-Glucosiduronic Acid [extracellular] + Bicarbonate [cytoplasm]. Estradiol glucuronide transport via bicarbonate countertransport (reversible), encoded by Slco1c1.
- Estrone 3-Sulfate [extracellular] + Bicarbonate [cytoplasm] + 0.0292857 prot_Q8BZU3 [cytoplasm] => Estrone 3-Sulfate [cytoplasm] + Bicarbonate [extracellular]. Estrone 3-sulfate transport via bicarbonate countertransport, encoded by Slco2b1.
- Estrone 3-Sulfate [cytoplasm] + Bicarbonate [extracellular] + 0.0292857 prot_Q8BZU3 [cytoplasm] => Estrone 3-Sulfate [extracellular] + Bicarbonate [cytoplasm]. Estrone 3-sulfate transport via bicarbonate countertransport (reversible), encoded by Slco2b1.
- Estrone 3-Sulfate [extracellular] + 2 Sodium [extracellular] + 969.056 prot_A0A8V5KH54 [cytoplasm] => Estrone 3-Sulfate [cytoplasm] + 2 Sodium [cytoplasm]. Estrone-3-sulfate transport via sodium cotransport, encoded by Slc10a1.
- Estrone 3-Sulfate [cytoplasm] + Bicarbonate [extracellular] + 44.4152 prot_A0A0N4SUZ6 [cytoplasm] => Estrone 3-Sulfate [extracellular] + Bicarbonate [cytoplasm]. Estrone 3-sulfate transport via bicarbonate countertransport (reversible), encoded by Slco1c1.
- Estrone 3-Sulfate [extracellular] + Bicarbonate [cytoplasm] + 44.4152 prot_A0A0N4SUZ6 [cytoplasm] => Estrone 3-Sulfate [cytoplasm] + Bicarbonate [extracellular]. Estrone 3-sulfate transport via bicarbonate countertransport, encoded by Slco1c1.
- Estrone 3-Sulfate [cytoplasm] + Bicarbonate [extracellular] + 583.918 prot_Q99K89 [cytoplasm] => Estrone 3-Sulfate [extracellular] + Bicarbonate [cytoplasm]. Estrone 3-sulfate transport via bicarbonate countertransport (reversible), encoded by Slco1a5.
- Estrone 3-Sulfate [extracellular] + Bicarbonate [cytoplasm] + 583.918 prot_Q99K89 [cytoplasm] => Estrone 3-Sulfate [cytoplasm] + Bicarbonate [extracellular]. Estrone 3-sulfate transport via bicarbonate countertransport, encoded by Slco1a5.
- Estrone 3-Sulfate [cytoplasm] + Bicarbonate [extracellular] + 15.013 prot_D3YUC4 [cytoplasm] => Estrone 3-Sulfate [extracellular] + Bicarbonate [cytoplasm]. Estrone 3-sulfate transport via bicarbonate countertransport (reversible), encoded by Slco3a1.
- Estrone 3-Sulfate [extracellular] + Bicarbonate [cytoplasm] + 15.013 prot_D3YUC4 [cytoplasm] => Estrone 3-Sulfate [cytoplasm] + Bicarbonate [extracellular]. Estrone 3-sulfate transport via bicarbonate countertransport, encoded by Slco3a1.
- Estrone 3-Sulfate [cytoplasm] + Bicarbonate [extracellular] + 55.562 prot_Q8K078 [cytoplasm] => Estrone 3-Sulfate [extracellular] + Bicarbonate [cytoplasm]. Estrone 3-sulfate transport via bicarbonate countertransport (reversible), encoded by Slco4a1.
- Estrone 3-Sulfate [extracellular] + Bicarbonate [cytoplasm] + 55.562 prot_Q8K078 [cytoplasm] => Estrone 3-Sulfate [cytoplasm] + Bicarbonate [extracellular]. Estrone 3-sulfate transport via bicarbonate countertransport, encoded by Slco4a1.
- Estrone 3-Sulfate [cytoplasm] + Bicarbonate [extracellular] + 3.6889 prot_A0A0N4SUN2 [cytoplasm] => Estrone 3-Sulfate [extracellular] + Bicarbonate [cytoplasm]. Estrone 3-sulfate transport via bicarbonate countertransport (reversible), encoded by Slco1b2.
- Estrone 3-Sulfate [extracellular] + Bicarbonate [cytoplasm] + 3.6889 prot_A0A0N4SUN2 [cytoplasm] => Estrone 3-Sulfate [cytoplasm] + Bicarbonate [extracellular]. Estrone 3-sulfate transport via bicarbonate countertransport, encoded by Slco1b2.
- Adenosine Triphosphate [cytoplasm] + Estrone 3-Sulfate [cytoplasm] + Water [cytoplasm] + 135.333 prot_E9Q236 [cytoplasm] => Adenosine Diphosphate [cytoplasm] + Estrone 3-Sulfate [extracellular] + Proton [cytoplasm] + Orthophosphate [cytoplasm]. Estrone-Sulphate Transport by ABCa11, encoded by Abcc4.
- Adenosine Triphosphate [cytoplasm] + Estrone 3-Sulfate [extracellular] + Water [cytoplasm] + 34.1649 prot_Q8K440 [cytoplasm] => Adenosine Diphosphate [cytoplasm] + Estrone 3-Sulfate [cytoplasm] + Proton [cytoplasm] + Orthophosphate [cytoplasm]. Estrone-Sulphate Transport by ABCa8, encoded by Abca8b.
- Estrone 3-Sulfate [cytoplasm] + 16.723 prot_Q76M72 [cytoplasm] => Estrone 3-Sulfate [extracellular]. Organic anion transporter 5 Utilized transport (reversible), encoded by Slc22a27.
- Glutathionyl-Leuc4 [cytoplasm] + Estrone 3-Sulfate [extracellular] + Bicarbonate [cytoplasm] + 0.0292857 prot_Q8BZU3 [cytoplasm] => Glutathionyl-Leuc4 [extracellular] + Estrone 3-Sulfate [cytoplasm] + Bicarbonate [extracellular]. Resistance-Nodulation-Cell Division (RND) TCDB:2.A.60.1.5, encoded by Slco2b1.
- Estrone 3-Sulfate [cytoplasm] + 42.6936 prot_Q8VCA0 [cytoplasm] => Estrone 3-Sulfate [extracellular]. Organic anion transporter 5 Utilized transport (reversible), encoded by Slc22a19.
- 1-(S-Glutathionyl)-2,4-Dinitrobenzene [cytoplasm] + Estrone 3-Sulfate [extracellular] + Bicarbonate [cytoplasm] + 0.0090418 prot_Q8BZU3 [cytoplasm] => 1-(S-Glutathionyl)-2,4-Dinitrobenzene [extracellular] + Estrone 3-Sulfate [cytoplasm] + Bicarbonate [extracellular]. Resistance-Nodulation-Cell Division (RND) TCDB:2.A.60.1.5, encoded by Slco2b1.
- Estrone 3-Sulfate [cytoplasm] + 16.0738 prot_Q8VDE6 [cytoplasm] => Estrone 3-Sulfate [extracellular]. Organic anion transporter 5 Utilized transport (reversible), encoded by Slc22a26.
- S-Glutathionyl-Ethacrynic-Acid [cytoplasm] + Estrone 3-Sulfate [extracellular] + Bicarbonate [cytoplasm] + 0.0292857 prot_Q8BZU3 [cytoplasm] => S-Glutathionyl-Ethacrynic-Acid [extracellular] + Estrone 3-Sulfate [cytoplasm] + Bicarbonate [extracellular]. Resistance-Nodulation-Cell Division (RND) TCDB:2.A.60.1.5, encoded by Slco2b1.
- Estrone 3-Sulfate [cytoplasm] + 23.7251 prot_A0JNU1 [cytoplasm] => Estrone 3-Sulfate [extracellular]. Organic anion transporter 5 Utilized transport (reversible), encoded by Slc22a29.
- Estrone 3-Sulfate [extracellular] + 16.723 prot_Q76M72 [cytoplasm] => Estrone 3-Sulfate [cytoplasm]. Organic anion transporter 5 Utilized transport, encoded by Slc22a27.
- Estrone 3-Sulfate [cytoplasm] + 16.9544 prot_Q810T7 [cytoplasm] => Estrone 3-Sulfate [extracellular]. Organic anion transporter 5 Utilized transport (reversible), encoded by Slc22a30.
- Estrone 3-Sulfate [extracellular] + 42.6936 prot_Q8VCA0 [cytoplasm] => Estrone 3-Sulfate [cytoplasm]. Organic anion transporter 5 Utilized transport, encoded by Slc22a19.
- Estrone 3-Sulfate [cytoplasm] + 11.8147 prot_Q8BWE8 [cytoplasm] => Estrone 3-Sulfate [extracellular]. Organic anion transporter 5 Utilized transport (reversible), encoded by Slc22a28.
- Estrone 3-Sulfate [extracellular] + 16.0738 prot_Q8VDE6 [cytoplasm] => Estrone 3-Sulfate [cytoplasm]. Organic anion transporter 5 Utilized transport, encoded by Slc22a26.
- Estrone 3-Sulfate [extracellular] + 23.7251 prot_A0JNU1 [cytoplasm] => Estrone 3-Sulfate [cytoplasm]. Organic anion transporter 5 Utilized transport, encoded by Slc22a29.
- Estrone 3-Sulfate [extracellular] + 16.9544 prot_Q810T7 [cytoplasm] => Estrone 3-Sulfate [cytoplasm]. Organic anion transporter 5 Utilized transport, encoded by Slc22a30.
- Estrone 3-Sulfate [extracellular] + 11.8147 prot_Q8BWE8 [cytoplasm] => Estrone 3-Sulfate [cytoplasm]. Organic anion transporter 5 Utilized transport, encoded by Slc22a28.
- 7-Dehydrochenodeoxycholic acid; 7oxo-3alpha-hydroxy-5beta-cholan-24-oic acid [cytoplasm] + Bicarbonate [extracellular] + 30.4622 prot_Q80WK2 [cytoplasm] => 7-Dehydrochenodeoxycholic acid; 7oxo-3alpha-hydroxy-5beta-cholan-24-oic acid [extracellular] + Bicarbonate [cytoplasm]. 7-Dehydrochenodeoxycholic acid transport via bicarbonate countertransport (reversible), encoded by Slc51b.
- Folate [extracellular] + Bicarbonate [cytoplasm] + 0.0292857 prot_Q8BZU3 [cytoplasm] => Folate [cytoplasm] + Bicarbonate [extracellular]. Folate Transport by OATP, encoded by Slco2b1.
- Adenosine Triphosphate [cytoplasm] + Folate [cytoplasm] + Water [cytoplasm] + 53.0554 prot_Q3UDM1 [cytoplasm] => Adenosine Diphosphate [cytoplasm] + Folate [extracellular] + Proton [cytoplasm] + Orthophosphate [cytoplasm]. Folate Transport by ABCa11, encoded by Abcc1.
- Folate [extracellular] + 0.0728984 prot_A0A3B2WD85 [cytoplasm] + Sulfate [cytoplasm] => Folate [cytoplasm] + Sulfate [extracellular]. Folate Transport by Oats, encoded by Slc22a7.
- Adenosine Triphosphate [cytoplasm] + Folate [cytoplasm] + Water [cytoplasm] + 19.5339 prot_Q9JL42 [cytoplasm] => Adenosine Diphosphate [cytoplasm] + Folate [extracellular] + Proton [cytoplasm] + Orthophosphate [cytoplasm]. Folate Transport by ABCa11, encoded by Abcc2.
- Folate [extracellular] + 1.5895 prot_O88909 [cytoplasm] + Sulfate [cytoplasm] => Folate [cytoplasm] + Sulfate [extracellular]. Folate Transport by Oats, encoded by Slc22a8.
- Adenosine Triphosphate [cytoplasm] + Folate [cytoplasm] + Water [cytoplasm] + 1.84253 prot_Q3TN75 [cytoplasm] => Adenosine Diphosphate [cytoplasm] + Folate [extracellular] + Proton [cytoplasm] + Orthophosphate [cytoplasm]. Folate Transport by ABCa11, encoded by Abcb4.
- Folate [extracellular] + Bicarbonate [cytoplasm] + 1422.36 prot_Q99K89 [cytoplasm] => Folate [cytoplasm] + Bicarbonate [extracellular]. Folate Transport by OATP, encoded by Slco1a5.
- Adenosine Triphosphate [cytoplasm] + Folate [cytoplasm] + Water [cytoplasm] + 308.41 prot_E9Q236 [cytoplasm] => Adenosine Diphosphate [cytoplasm] + Folate [extracellular] + Proton [cytoplasm] + Orthophosphate [cytoplasm]. Folate Transport by ABCa11, encoded by Abcc4.
- Folate [extracellular] + Proton [extracellular] + 87.7277 prot_Q6PEM8 [cytoplasm] => Folate [cytoplasm] + Proton [cytoplasm]. Folate transport via proton simport, encoded by Slc46a1.
- Adenosine Triphosphate [cytoplasm] + Folate [cytoplasm] + Water [cytoplasm] + 1585.48 prot_Q9JL43 [cytoplasm] => Adenosine Diphosphate [cytoplasm] + Folate [extracellular] + Proton [cytoplasm] + Orthophosphate [cytoplasm]. Folate Transport by ABCa11, encoded by Abcc5.
- Folate [extracellular] + Hydroxide Ion [cytoplasm] => Folate [cytoplasm] + Hydroxide Ion [extracellular]. Folate transport via anion exchange, no gene assigned.
- Adenosine Triphosphate [cytoplasm] + Folate [cytoplasm] + Water [cytoplasm] + 2.58231 prot_A0A0N4SWA2 [cytoplasm] => Adenosine Diphosphate [cytoplasm] + Folate [extracellular] + Proton [cytoplasm] + Orthophosphate [cytoplasm]. Folate Transport by ABCa11, encoded by Abcg2.
- Folate [extracellular] + Water [cytoplasm] + 0.373625 prot_P41438 [cytoplasm] => Folate [cytoplasm] + Water [extracellular]. Folate Transport via Anion Antiport, encoded by Slc19a1.
- Folate [cytoplasm] + 0.0728984 prot_A0A3B2WD85 [cytoplasm] + Sulfate [extracellular] => Folate [extracellular] + Sulfate [cytoplasm]. Folate Transport by Oats (reversible), encoded by Slc22a7.
- Folate [extracellular] + 7.53639 prot_A0A0R4J1Q2 [cytoplasm] => Folate [cytoplasm]. Facilitated diffusion, encoded by Folr1.
- Folate [cytoplasm] + 1.5895 prot_O88909 [cytoplasm] + Sulfate [extracellular] => Folate [extracellular] + Sulfate [cytoplasm]. Folate Transport by Oats (reversible), encoded by Slc22a8.
- Folate [extracellular] + 172.205 prot_A0A1B0GQW7 [cytoplasm] => Folate [cytoplasm]. Facilitated diffusion, encoded by Folr2.
- Folate [cytoplasm] + Bicarbonate [extracellular] + 0.0292857 prot_Q8BZU3 [cytoplasm] => Folate [extracellular] + Bicarbonate [cytoplasm]. Folate Transport by OATP (reversible), encoded by Slco2b1.
- Glycocholic acid 3-sulfate [extracellular] + Bicarbonate [cytoplasm] + 3.6889 prot_A0A0N4SUN2 [cytoplasm] => Glycocholic acid 3-sulfate [cytoplasm] + Bicarbonate [extracellular]. Glycocholic acid 3-sulfate transport via bicarbonate countertransport, encoded by Slco1b2.
- Adenosine Triphosphate [cytoplasm] + Glycocholic acid 3-sulfate [cytoplasm] + Water [cytoplasm] + 1.05867 prot_Q9CVX4 [cytoplasm] => Adenosine Diphosphate [cytoplasm] + Glycocholic acid 3-sulfate [extracellular] + Proton [cytoplasm] + Orthophosphate [cytoplasm]. Glycocholic acid 3-sulfate ABC bile acid transporter, encoded by Abcc3.
- Glycocholic acid 3-sulfate [extracellular] + Bicarbonate [cytoplasm] + 0.0292857 prot_Q8BZU3 [cytoplasm] => Glycocholic acid 3-sulfate [cytoplasm] + Bicarbonate [extracellular]. Glycocholic acid 3-sulfate transport via bicarbonate countertransport, encoded by Slco2b1.
- Adenosine Triphosphate [cytoplasm] + Glycocholic acid 3-sulfate [cytoplasm] + Water [cytoplasm] + 36.9596 prot_E9Q236 [cytoplasm] => Adenosine Diphosphate [cytoplasm] + Glycocholic acid 3-sulfate [extracellular] + Proton [cytoplasm] + Orthophosphate [cytoplasm]. Glycocholic acid 3-sulfate ABC bile acid transporter, encoded by Abcc4.
- Adenosine Triphosphate [cytoplasm] + Glycocholic acid 3-sulfate [cytoplasm] + Water [cytoplasm] + 0.740807 prot_Q9JL42 [cytoplasm] => Adenosine Diphosphate [cytoplasm] + Glycocholic acid 3-sulfate [extracellular] + Proton [cytoplasm] + Orthophosphate [cytoplasm]. Glycocholic acid 3-sulfate ABC bile acid transporter, encoded by Abcc2.
- Adenosine Triphosphate [cytoplasm] + Glycocholic acid 3-sulfate [cytoplasm] + Water [cytoplasm] + 1.2082 prot_A0A0N4SWA2 [cytoplasm] => Adenosine Diphosphate [cytoplasm] + Glycocholic acid 3-sulfate [extracellular] + Proton [cytoplasm] + Orthophosphate [cytoplasm]. Glycocholic acid 3-sulfate ABC bile acid transporter, encoded by Abcg2.
- Glycocholic acid 3-sulfate [cytoplasm] + Bicarbonate [extracellular] + 3.6889 prot_A0A0N4SUN2 [cytoplasm] => Glycocholic acid 3-sulfate [extracellular] + Bicarbonate [cytoplasm]. Glycocholic acid 3-sulfate transport via bicarbonate countertransport (reversible), encoded by Slco1b2.
- Glycochenodeoxycholic acid 3-sulfate [extracellular] + Bicarbonate [cytoplasm] + 3.6889 prot_A0A0N4SUN2 [cytoplasm] => Glycochenodeoxycholic acid 3-sulfate [cytoplasm] + Bicarbonate [extracellular]. Glycochenodeoxycholic acid 3-sulfate via bicarbonate countertransport, encoded by Slco1b2.
- Adenosine Triphosphate [cytoplasm] + Glycochenodeoxycholic acid 3-sulfate [cytoplasm] + Water [cytoplasm] + 1.39839 prot_Q9CVX4 [cytoplasm] => Adenosine Diphosphate [cytoplasm] + Glycochenodeoxycholic acid 3-sulfate [extracellular] + Proton [cytoplasm] + Orthophosphate [cytoplasm]. Glycochenodeoxycholic acid 3-sulfate ABC bile acid transporter, encoded by Abcc3.
- Glycochenodeoxycholic acid 3-sulfate [extracellular] + Bicarbonate [cytoplasm] + 0.0292857 prot_Q8BZU3 [cytoplasm] => Glycochenodeoxycholic acid 3-sulfate [cytoplasm] + Bicarbonate [extracellular]. Glycochenodeoxycholic acid 3-sulfate via bicarbonate countertransport, encoded by Slco2b1.
- Adenosine Triphosphate [cytoplasm] + Glycochenodeoxycholic acid 3-sulfate [cytoplasm] + Water [cytoplasm] + 89.8106 prot_E9Q236 [cytoplasm] => Adenosine Diphosphate [cytoplasm] + Glycochenodeoxycholic acid 3-sulfate [extracellular] + Proton [cytoplasm] + Orthophosphate [cytoplasm]. Glycochenodeoxycholic acid 3-sulfate ABC bile acid transporter, encoded by Abcc4.
- Adenosine Triphosphate [cytoplasm] + Glycochenodeoxycholic acid 3-sulfate [cytoplasm] + Water [cytoplasm] + 0.8494 prot_Q9JL42 [cytoplasm] => Adenosine Diphosphate [cytoplasm] + Glycochenodeoxycholic acid 3-sulfate [extracellular] + Proton [cytoplasm] + Orthophosphate [cytoplasm]. Glycochenodeoxycholic acid 3-sulfate ABC bile acid transporter, encoded by Abcc2.
- Adenosine Triphosphate [cytoplasm] + Glycochenodeoxycholic acid 3-sulfate [cytoplasm] + Water [cytoplasm] + 1.23826 prot_A0A0N4SWA2 [cytoplasm] => Adenosine Diphosphate [cytoplasm] + Glycochenodeoxycholic acid 3-sulfate [extracellular] + Proton [cytoplasm] + Orthophosphate [cytoplasm]. Glycochenodeoxycholic acid 3-sulfate ABC bile acid transporter, encoded by Abcg2.
- Glycochenodeoxycholic acid 3-sulfate [cytoplasm] + Bicarbonate [extracellular] + 3.6889 prot_A0A0N4SUN2 [cytoplasm] => Glycochenodeoxycholic acid 3-sulfate [extracellular] + Bicarbonate [cytoplasm]. Glycochenodeoxycholic acid 3-sulfate via bicarbonate countertransport (reversible), encoded by Slco1b2.
- Glycodeoxycholic acid 3-sulfate [extracellular] + Bicarbonate [cytoplasm] + 3.6889 prot_A0A0N4SUN2 [cytoplasm] => Glycodeoxycholic acid 3-sulfate [cytoplasm] + Bicarbonate [extracellular]. Glycodeoxycholic acid 3-sulfate via bicarbonate countertransport, encoded by Slco1b2.
- Adenosine Triphosphate [cytoplasm] + Glycodeoxycholic acid 3-sulfate [cytoplasm] + Water [cytoplasm] + 1.11787 prot_Q9CVX4 [cytoplasm] => Adenosine Diphosphate [cytoplasm] + Glycodeoxycholic acid 3-sulfate [extracellular] + Proton [cytoplasm] + Orthophosphate [cytoplasm]. Glycodeoxycholic acid 3-sulfate ABC bile acid transporter, encoded by Abcc3.
- Glycodeoxycholic acid 3-sulfate [extracellular] + Bicarbonate [cytoplasm] + 0.0292857 prot_Q8BZU3 [cytoplasm] => Glycodeoxycholic acid 3-sulfate [cytoplasm] + Bicarbonate [extracellular]. Glycodeoxycholic acid 3-sulfate via bicarbonate countertransport, encoded by Slco2b1.
- Adenosine Triphosphate [cytoplasm] + Glycodeoxycholic acid 3-sulfate [cytoplasm] + Water [cytoplasm] + 33.6105 prot_E9Q236 [cytoplasm] => Adenosine Diphosphate [cytoplasm] + Glycodeoxycholic acid 3-sulfate [extracellular] + Proton [cytoplasm] + Orthophosphate [cytoplasm]. Glycodeoxycholic acid 3-sulfate ABC bile acid transporter, encoded by Abcc4.
- Adenosine Triphosphate [cytoplasm] + Glycodeoxycholic acid 3-sulfate [cytoplasm] + Water [cytoplasm] + 0.825572 prot_Q9JL42 [cytoplasm] => Adenosine Diphosphate [cytoplasm] + Glycodeoxycholic acid 3-sulfate [extracellular] + Proton [cytoplasm] + Orthophosphate [cytoplasm]. Glycodeoxycholic acid 3-sulfate ABC bile acid transporter, encoded by Abcc2.
- Adenosine Triphosphate [cytoplasm] + Glycodeoxycholic acid 3-sulfate [cytoplasm] + Water [cytoplasm] + 1.26061 prot_A0A0N4SWA2 [cytoplasm] => Adenosine Diphosphate [cytoplasm] + Glycodeoxycholic acid 3-sulfate [extracellular] + Proton [cytoplasm] + Orthophosphate [cytoplasm]. Glycodeoxycholic acid 3-sulfate ABC bile acid transporter, encoded by Abcg2.
- Glycodeoxycholic acid 3-sulfate [cytoplasm] + Bicarbonate [extracellular] + 3.6889 prot_A0A0N4SUN2 [cytoplasm] => Glycodeoxycholic acid 3-sulfate [extracellular] + Bicarbonate [cytoplasm]. Glycodeoxycholic acid 3-sulfate via bicarbonate countertransport (reversible), encoded by Slco1b2.
- Glycoursodeoxycholic acid 3-sulfate [extracellular] + Bicarbonate [cytoplasm] + 3.6889 prot_A0A0N4SUN2 [cytoplasm] => Glycoursodeoxycholic acid 3-sulfate [cytoplasm] + Bicarbonate [extracellular]. Glycoursodeoxycholic acid 3-sulfate via bicarbonate countertransport, encoded by Slco1b2.
- Adenosine Triphosphate [cytoplasm] + Glycoursodeoxycholic acid 3-sulfate [cytoplasm] + Water [cytoplasm] + 1.39839 prot_Q9CVX4 [cytoplasm] => Adenosine Diphosphate [cytoplasm] + Glycoursodeoxycholic acid 3-sulfate [extracellular] + Proton [cytoplasm] + Orthophosphate [cytoplasm]. Glycoursodeoxycholic acid 3-sulfate ABC bile acid transporter, encoded by Abcc3.
- Glycoursodeoxycholic acid 3-sulfate [extracellular] + Bicarbonate [cytoplasm] + 0.0292857 prot_Q8BZU3 [cytoplasm] => Glycoursodeoxycholic acid 3-sulfate [cytoplasm] + Bicarbonate [extracellular]. Glycoursodeoxycholic acid 3-sulfate via bicarbonate countertransport, encoded by Slco2b1.
- Adenosine Triphosphate [cytoplasm] + Glycoursodeoxycholic acid 3-sulfate [cytoplasm] + Water [cytoplasm] + 89.8106 prot_E9Q236 [cytoplasm] => Adenosine Diphosphate [cytoplasm] + Glycoursodeoxycholic acid 3-sulfate [extracellular] + Proton [cytoplasm] + Orthophosphate [cytoplasm]. Glycoursodeoxycholic acid 3-sulfate ABC bile acid transporter, encoded by Abcc4.
- Adenosine Triphosphate [cytoplasm] + Glycoursodeoxycholic acid 3-sulfate [cytoplasm] + Water [cytoplasm] + 0.8494 prot_Q9JL42 [cytoplasm] => Adenosine Diphosphate [cytoplasm] + Glycoursodeoxycholic acid 3-sulfate [extracellular] + Proton [cytoplasm] + Orthophosphate [cytoplasm]. Glycoursodeoxycholic acid 3-sulfate ABC bile acid transporter, encoded by Abcc2.
- Adenosine Triphosphate [cytoplasm] + Glycoursodeoxycholic acid 3-sulfate [cytoplasm] + Water [cytoplasm] + 1.23826 prot_A0A0N4SWA2 [cytoplasm] => Adenosine Diphosphate [cytoplasm] + Glycoursodeoxycholic acid 3-sulfate [extracellular] + Proton [cytoplasm] + Orthophosphate [cytoplasm]. Glycoursodeoxycholic acid 3-sulfate ABC bile acid transporter, encoded by Abcg2.
- Glycoursodeoxycholic acid 3-sulfate [cytoplasm] + Bicarbonate [extracellular] + 3.6889 prot_A0A0N4SUN2 [cytoplasm] => Glycoursodeoxycholic acid 3-sulfate [extracellular] + Bicarbonate [cytoplasm]. Glycoursodeoxycholic acid 3-sulfate via bicarbonate countertransport (reversible), encoded by Slco1b2.
- Chloride [extracellular] + Bicarbonate [cytoplasm] + 277.372 prot_A0A0R4J101 [cytoplasm] => Chloride [cytoplasm] + Bicarbonate [extracellular]. Bicarbonate transport (Cl-/HCO3- exchange) (reversible), encoded by Slc4a2.
- 7-Dehydrochenodeoxycholic acid; 7oxo-3alpha-hydroxy-5beta-cholan-24-oic acid [cytoplasm] + Bicarbonate [extracellular] + 25.3042 prot_Q8R000 [cytoplasm] => 7-Dehydrochenodeoxycholic acid; 7oxo-3alpha-hydroxy-5beta-cholan-24-oic acid [extracellular] + Bicarbonate [cytoplasm]. 7-Dehydrochenodeoxycholic acid transport via bicarbonate countertransport (reversible), encoded by Slc51a.
- Chloride [extracellular] + Bicarbonate [cytoplasm] + 523.014 prot_A0A494BAI0 [cytoplasm] => Chloride [cytoplasm] + Bicarbonate [extracellular]. Bicarbonate transport (Cl-/HCO3- exchange) (reversible), encoded by Slc4a9.
- 7-Dehydrocholic acid; 7-Oxodeoxycholic acid; 7oxo-3alpha,12alpha-Dihydroxy-5beta-cholan-24-oic acid [cytoplasm] + Bicarbonate [extracellular] + 30.4622 prot_Q80WK2 [cytoplasm] => 7-Dehydrocholic acid; 7-Oxodeoxycholic acid; 7oxo-3alpha,12alpha-Dihydroxy-5beta-cholan-24-oic acid [extracellular] + Bicarbonate [cytoplasm]. 7-Dehydrocholic acid transport via bicarbonate countertransport (reversible), encoded by Slc51b.
- Chloride [extracellular] + Bicarbonate [cytoplasm] + 2548.87 prot_Q3TA19 [cytoplasm] => Chloride [cytoplasm] + Bicarbonate [extracellular]. Bicarbonate transport (Cl-/HCO3- exchange) (reversible), encoded by Slc4a1.
- 7-Dehydrocholic acid; 7-Oxodeoxycholic acid; 7oxo-3alpha,12alpha-Dihydroxy-5beta-cholan-24-oic acid [cytoplasm] + Bicarbonate [extracellular] + 25.3042 prot_Q8R000 [cytoplasm] => 7-Dehydrocholic acid; 7-Oxodeoxycholic acid; 7oxo-3alpha,12alpha-Dihydroxy-5beta-cholan-24-oic acid [extracellular] + Bicarbonate [cytoplasm]. 7-Dehydrocholic acid transport via bicarbonate countertransport (reversible), encoded by Slc51a.
- Chloride [extracellular] + Bicarbonate [cytoplasm] + 174.44 prot_Q68EG4 [cytoplasm] => Chloride [cytoplasm] + Bicarbonate [extracellular]. Bicarbonate transport (Cl-/HCO3- exchange) (reversible), encoded by Slc4a3.
- Bicarbonate [extracellular] + Taurodeoxycholic Acid [cytoplasm] => Bicarbonate [cytoplasm] + Taurodeoxycholic Acid [extracellular]. Transport of Taurodeoxycholate, Antiport with Bicarbonate, no gene assigned.
- Bicarbonate [cytoplasm] + Sodium [cytoplasm] + 1643.43 prot_A0A286YCS4 [cytoplasm] => Bicarbonate [extracellular] + Sodium [extracellular]. Bicarbonate transport (Na/HCO3 cotransport) (reversible), encoded by Slc4a7.
- Cholic acid 3-sulfate [cytoplasm] + Bicarbonate [extracellular] + 0.0292857 prot_Q8BZU3 [cytoplasm] => Cholic acid 3-sulfate [extracellular] + Bicarbonate [cytoplasm]. Cholic acid 3-sulfate transport via bicarbonate countertransport (reversible), encoded by Slco2b1.
- Bicarbonate [cytoplasm] + Hyocholic acid; gamma-Muricholate [extracellular] + 3.6889 prot_A0A0N4SUN2 [cytoplasm] => Bicarbonate [extracellular] + Hyocholic acid; gamma-Muricholate [cytoplasm]. Hyocholic acid transport via bicarbonate countertransport, encoded by Slco1b2.
- Coprostanol [cytoplasm] + Bicarbonate [extracellular] + 23.9231 prot_Q80WK2 [cytoplasm] => Coprostanol [extracellular] + Bicarbonate [cytoplasm]. Coprostanol transport via bicarbonate countertransport (reversible), encoded by Slc51b.
- Bicarbonate [cytoplasm] + Hyocholic acid; gamma-Muricholate [extracellular] + 0.0292857 prot_Q8BZU3 [cytoplasm] => Bicarbonate [extracellular] + Hyocholic acid; gamma-Muricholate [cytoplasm]. Hyocholic acid transport via bicarbonate countertransport, encoded by Slco2b1.
- Coprostanol [cytoplasm] + Bicarbonate [extracellular] + 4.54407 prot_Q8R000 [cytoplasm] => Coprostanol [extracellular] + Bicarbonate [cytoplasm]. Coprostanol transport via bicarbonate countertransport (reversible), encoded by Slc51a.
- Bicarbonate [cytoplasm] + Hyocholic acid; gamma-Muricholate [extracellular] + 30.4622 prot_Q80WK2 [cytoplasm] => Bicarbonate [extracellular] + Hyocholic acid; gamma-Muricholate [cytoplasm]. Hyocholic acid transport via bicarbonate countertransport, encoded by Slc51b.
- Deoxycholic acid 3-sulfate [cytoplasm] + Bicarbonate [extracellular] + 0.0292857 prot_Q8BZU3 [cytoplasm] => Deoxycholic acid 3-sulfate [extracellular] + Bicarbonate [cytoplasm]. Deoxycholic acid 3-sulfate transport via bicarbonate countertransport (reversible), encoded by Slco2b1.
- Bicarbonate [cytoplasm] + Hyocholic acid; gamma-Muricholate [extracellular] + 25.3042 prot_Q8R000 [cytoplasm] => Bicarbonate [extracellular] + Hyocholic acid; gamma-Muricholate [cytoplasm]. Hyocholic acid transport via bicarbonate countertransport, encoded by Slc51a.
- 3Beta-Hydroxyandrost-5-En-17-One 3-Sulfate [cytoplasm] + Bicarbonate [extracellular] + 3.6889 prot_A0A0N4SUN2 [cytoplasm] => 3Beta-Hydroxyandrost-5-En-17-One 3-Sulfate [extracellular] + Bicarbonate [cytoplasm]. Dehydroepiandrosterone sulfate transport via bicarbonate countertransport (reversible), encoded by Slco1b2.
- Glutathionyl-Leuc4 [cytoplasm] + 3Beta-Hydroxyandrost-5-En-17-One 3-Sulfate [extracellular] + Bicarbonate [cytoplasm] + 0.0292857 prot_Q8BZU3 [cytoplasm] => Glutathionyl-Leuc4 [extracellular] + 3Beta-Hydroxyandrost-5-En-17-One 3-Sulfate [cytoplasm] + Bicarbonate [extracellular]. Resistance-Nodulation-Cell Division (RND) TCDB:2.A.60.1.5, encoded by Slco2b1.
- 3Beta-Hydroxyandrost-5-En-17-One 3-Sulfate [cytoplasm] => 3Beta-Hydroxyandrost-5-En-17-One 3-Sulfate [endoplasmic_reticulum]. Dheas intracellular transport (reversible), no gene assigned.
- 3Beta-Hydroxyandrost-5-En-17-One 3-Sulfate [endoplasmic_reticulum] => 3Beta-Hydroxyandrost-5-En-17-One 3-Sulfate [cytoplasm]. Dheas intracellular transport, no gene assigned.
- 3Beta-Hydroxyandrost-5-En-17-One 3-Sulfate [cytoplasm] + 2.22332 prot_Q76M72 [cytoplasm] => 3Beta-Hydroxyandrost-5-En-17-One 3-Sulfate [extracellular]. Organic anion transporter 5 Utilized transport (reversible), encoded by Slc22a27.
- 1-(S-Glutathionyl)-2,4-Dinitrobenzene [cytoplasm] + 3Beta-Hydroxyandrost-5-En-17-One 3-Sulfate [extracellular] + Bicarbonate [cytoplasm] + 0.0090418 prot_Q8BZU3 [cytoplasm] => 1-(S-Glutathionyl)-2,4-Dinitrobenzene [extracellular] + 3Beta-Hydroxyandrost-5-En-17-One 3-Sulfate [cytoplasm] + Bicarbonate [extracellular]. Resistance-Nodulation-Cell Division (RND) TCDB:2.A.60.1.5, encoded by Slco2b1.
- 3Beta-Hydroxyandrost-5-En-17-One 3-Sulfate [cytoplasm] + 6.0567 prot_Q8VCA0 [cytoplasm] => 3Beta-Hydroxyandrost-5-En-17-One 3-Sulfate [extracellular]. Organic anion transporter 5 Utilized transport (reversible), encoded by Slc22a19.
- S-Glutathionyl-Ethacrynic-Acid [cytoplasm] + 3Beta-Hydroxyandrost-5-En-17-One 3-Sulfate [extracellular] + Bicarbonate [cytoplasm] + 0.0292857 prot_Q8BZU3 [cytoplasm] => S-Glutathionyl-Ethacrynic-Acid [extracellular] + 3Beta-Hydroxyandrost-5-En-17-One 3-Sulfate [cytoplasm] + Bicarbonate [extracellular]. Resistance-Nodulation-Cell Division (RND) TCDB:2.A.60.1.5, encoded by Slco2b1.
- 3Beta-Hydroxyandrost-5-En-17-One 3-Sulfate [cytoplasm] + 8.56019 prot_Q8VDE6 [cytoplasm] => 3Beta-Hydroxyandrost-5-En-17-One 3-Sulfate [extracellular]. Organic anion transporter 5 Utilized transport (reversible), encoded by Slc22a26.
- 3Beta-Hydroxyandrost-5-En-17-One 3-Sulfate [extracellular] + 2.22332 prot_Q76M72 [cytoplasm] => 3Beta-Hydroxyandrost-5-En-17-One 3-Sulfate [cytoplasm]. Organic anion transporter 5 Utilized transport, encoded by Slc22a27.
- 3Beta-Hydroxyandrost-5-En-17-One 3-Sulfate [cytoplasm] + 1.27944 prot_A0JNU1 [cytoplasm] => 3Beta-Hydroxyandrost-5-En-17-One 3-Sulfate [extracellular]. Organic anion transporter 5 Utilized transport (reversible), encoded by Slc22a29.
- 3Beta-Hydroxyandrost-5-En-17-One 3-Sulfate [extracellular] + 6.0567 prot_Q8VCA0 [cytoplasm] => 3Beta-Hydroxyandrost-5-En-17-One 3-Sulfate [cytoplasm]. Organic anion transporter 5 Utilized transport, encoded by Slc22a19.
- 3Beta-Hydroxyandrost-5-En-17-One 3-Sulfate [cytoplasm] + 1.76981 prot_Q810T7 [cytoplasm] => 3Beta-Hydroxyandrost-5-En-17-One 3-Sulfate [extracellular]. Organic anion transporter 5 Utilized transport (reversible), encoded by Slc22a30.
- 3Beta-Hydroxyandrost-5-En-17-One 3-Sulfate [extracellular] + 8.56019 prot_Q8VDE6 [cytoplasm] => 3Beta-Hydroxyandrost-5-En-17-One 3-Sulfate [cytoplasm]. Organic anion transporter 5 Utilized transport, encoded by Slc22a26.
- 3Beta-Hydroxyandrost-5-En-17-One 3-Sulfate [cytoplasm] + 1.13968 prot_Q8BWE8 [cytoplasm] => 3Beta-Hydroxyandrost-5-En-17-One 3-Sulfate [extracellular]. Organic anion transporter 5 Utilized transport (reversible), encoded by Slc22a28.
- 3Beta-Hydroxyandrost-5-En-17-One 3-Sulfate [extracellular] + 1.27944 prot_A0JNU1 [cytoplasm] => 3Beta-Hydroxyandrost-5-En-17-One 3-Sulfate [cytoplasm]. Organic anion transporter 5 Utilized transport, encoded by Slc22a29.
- 3Beta-Hydroxyandrost-5-En-17-One 3-Sulfate [extracellular] + 1.76981 prot_Q810T7 [cytoplasm] => 3Beta-Hydroxyandrost-5-En-17-One 3-Sulfate [cytoplasm]. Organic anion transporter 5 Utilized transport, encoded by Slc22a30.
- 3Beta-Hydroxyandrost-5-En-17-One 3-Sulfate [extracellular] + 1.13968 prot_Q8BWE8 [cytoplasm] => 3Beta-Hydroxyandrost-5-En-17-One 3-Sulfate [cytoplasm]. Organic anion transporter 5 Utilized transport, encoded by Slc22a28.
- Folate [cytoplasm] + Bicarbonate [extracellular] + 1422.36 prot_Q99K89 [cytoplasm] => Folate [extracellular] + Bicarbonate [cytoplasm]. Folate Transport by OATP (reversible), encoded by Slco1a5.
- Bicarbonate [cytoplasm] + Isochenodeoxycholic acid; 3beta,7alpha-Dihydroxy-5beta-cholanic acid [extracellular] + 3.6889 prot_A0A0N4SUN2 [cytoplasm] => Bicarbonate [extracellular] + Isochenodeoxycholic acid; 3beta,7alpha-Dihydroxy-5beta-cholanic acid [cytoplasm]. Isochenodeoxycholic acid transport via bicarbonate countertransport, encoded by Slco1b2.
- Glycocholic acid 3-sulfate [cytoplasm] + Bicarbonate [extracellular] + 0.0292857 prot_Q8BZU3 [cytoplasm] => Glycocholic acid 3-sulfate [extracellular] + Bicarbonate [cytoplasm]. Glycocholic acid 3-sulfate transport via bicarbonate countertransport (reversible), encoded by Slco2b1.
- Bicarbonate [cytoplasm] + Isochenodeoxycholic acid; 3beta,7alpha-Dihydroxy-5beta-cholanic acid [extracellular] + 0.0292857 prot_Q8BZU3 [cytoplasm] => Bicarbonate [extracellular] + Isochenodeoxycholic acid; 3beta,7alpha-Dihydroxy-5beta-cholanic acid [cytoplasm]. Isochenodeoxycholic acid transport via bicarbonate countertransport, encoded by Slco2b1.
- Glycochenodeoxycholic acid 3-sulfate [cytoplasm] + Bicarbonate [extracellular] + 0.0292857 prot_Q8BZU3 [cytoplasm] => Glycochenodeoxycholic acid 3-sulfate [extracellular] + Bicarbonate [cytoplasm]. Glycochenodeoxycholic acid 3-sulfate via bicarbonate countertransport (reversible), encoded by Slco2b1.
- Bicarbonate [cytoplasm] + Isochenodeoxycholic acid; 3beta,7alpha-Dihydroxy-5beta-cholanic acid [extracellular] + 30.4622 prot_Q80WK2 [cytoplasm] => Bicarbonate [extracellular] + Isochenodeoxycholic acid; 3beta,7alpha-Dihydroxy-5beta-cholanic acid [cytoplasm]. Isochenodeoxycholic acid transport via bicarbonate countertransport, encoded by Slc51b.
- Glycodeoxycholic acid 3-sulfate [cytoplasm] + Bicarbonate [extracellular] + 0.0292857 prot_Q8BZU3 [cytoplasm] => Glycodeoxycholic acid 3-sulfate [extracellular] + Bicarbonate [cytoplasm]. Glycodeoxycholic acid 3-sulfate via bicarbonate countertransport (reversible), encoded by Slco2b1.
- Bicarbonate [cytoplasm] + Isochenodeoxycholic acid; 3beta,7alpha-Dihydroxy-5beta-cholanic acid [extracellular] + 25.3042 prot_Q8R000 [cytoplasm] => Bicarbonate [extracellular] + Isochenodeoxycholic acid; 3beta,7alpha-Dihydroxy-5beta-cholanic acid [cytoplasm]. Isochenodeoxycholic acid transport via bicarbonate countertransport, encoded by Slc51a.
- Glycoursodeoxycholic acid 3-sulfate [cytoplasm] + Bicarbonate [extracellular] + 0.0292857 prot_Q8BZU3 [cytoplasm] => Glycoursodeoxycholic acid 3-sulfate [extracellular] + Bicarbonate [cytoplasm]. Glycoursodeoxycholic acid 3-sulfate via bicarbonate countertransport (reversible), encoded by Slco2b1.
- Bicarbonate [cytoplasm] + Isochenodeoxycholic acid; 3beta,7alpha,12alpha-Trihydroxy-5beta-cholanic acid [extracellular] + 3.6889 prot_A0A0N4SUN2 [cytoplasm] => Bicarbonate [extracellular] + Isochenodeoxycholic acid; 3beta,7alpha,12alpha-Trihydroxy-5beta-cholanic acid [cytoplasm]. Isocholic acid transport via bicarbonate countertransport, encoded by Slco1b2.
- Bicarbonate [extracellular] + 2 Sodium [extracellular] + 3.60236 prot_D3YVG0 [cytoplasm] => Bicarbonate [cytoplasm] + 2 Sodium [cytoplasm]. Bicarbonate transport (Na/HCO3 2:1 cotransport), encoded by Slc4a5.
- Bicarbonate [cytoplasm] + Isochenodeoxycholic acid; 3beta,7alpha,12alpha-Trihydroxy-5beta-cholanic acid [extracellular] + 0.0292857 prot_Q8BZU3 [cytoplasm] => Bicarbonate [extracellular] + Isochenodeoxycholic acid; 3beta,7alpha,12alpha-Trihydroxy-5beta-cholanic acid [cytoplasm]. Isocholic acid transport via bicarbonate countertransport, encoded by Slco2b1.
- Bicarbonate [extracellular] + Sodium [extracellular] + 1643.43 prot_A0A286YCS4 [cytoplasm] => Bicarbonate [cytoplasm] + Sodium [cytoplasm]. Bicarbonate transport (Na/HCO3 cotransport), encoded by Slc4a7.
- Bicarbonate [cytoplasm] + Isochenodeoxycholic acid; 3beta,7alpha,12alpha-Trihydroxy-5beta-cholanic acid [extracellular] + 30.4622 prot_Q80WK2 [cytoplasm] => Bicarbonate [extracellular] + Isochenodeoxycholic acid; 3beta,7alpha,12alpha-Trihydroxy-5beta-cholanic acid [cytoplasm]. Isocholic acid transport via bicarbonate countertransport, encoded by Slc51b.
- Bicarbonate [extracellular] + Hyocholic acid; gamma-Muricholate [cytoplasm] + 3.6889 prot_A0A0N4SUN2 [cytoplasm] => Bicarbonate [cytoplasm] + Hyocholic acid; gamma-Muricholate [extracellular]. Hyocholic acid transport via bicarbonate countertransport (reversible), encoded by Slco1b2.
- Bicarbonate [cytoplasm] + Isochenodeoxycholic acid; 3beta,7alpha,12alpha-Trihydroxy-5beta-cholanic acid [extracellular] + 25.3042 prot_Q8R000 [cytoplasm] => Bicarbonate [extracellular] + Isochenodeoxycholic acid; 3beta,7alpha,12alpha-Trihydroxy-5beta-cholanic acid [cytoplasm]. Isocholic acid transport via bicarbonate countertransport, encoded by Slc51a.
- Bicarbonate [extracellular] + Hyocholic acid; gamma-Muricholate [cytoplasm] + 0.0292857 prot_Q8BZU3 [cytoplasm] => Bicarbonate [cytoplasm] + Hyocholic acid; gamma-Muricholate [extracellular]. Hyocholic acid transport via bicarbonate countertransport (reversible), encoded by Slco2b1.
- Bicarbonate [cytoplasm] + Lithocholic acid 3-sulfate [extracellular] + 3.6889 prot_A0A0N4SUN2 [cytoplasm] => Bicarbonate [extracellular] + Lithocholic acid 3-sulfate [cytoplasm]. Lithocholic acid 3-sulfate transport via bicarbonate countertransport, encoded by Slco1b2.
- Bicarbonate [extracellular] + Hyocholic acid; gamma-Muricholate [cytoplasm] + 30.4622 prot_Q80WK2 [cytoplasm] => Bicarbonate [cytoplasm] + Hyocholic acid; gamma-Muricholate [extracellular]. Hyocholic acid transport via bicarbonate countertransport (reversible), encoded by Slc51b.
- Bicarbonate [cytoplasm] + Lithocholic acid 3-sulfate [extracellular] + 0.0292857 prot_Q8BZU3 [cytoplasm] => Bicarbonate [extracellular] + Lithocholic acid 3-sulfate [cytoplasm]. Lithocholic acid 3-sulfate transport via bicarbonate countertransport, encoded by Slco2b1.
- Bicarbonate [extracellular] + Hyocholic acid; gamma-Muricholate [cytoplasm] + 25.3042 prot_Q8R000 [cytoplasm] => Bicarbonate [cytoplasm] + Hyocholic acid; gamma-Muricholate [extracellular]. Hyocholic acid transport via bicarbonate countertransport (reversible), encoded by Slc51a.
- Bicarbonate [cytoplasm] + Leukotriene C4 [extracellular] + 0.0119495 prot_Q8BZU3 [cytoplasm] => Bicarbonate [extracellular] + Leukotriene C4 [cytoplasm]. Leukotriene C4 transport via bicarbonate countertransport, encoded by Slco2b1.
- Bicarbonate [extracellular] + Isochenodeoxycholic acid; 3beta,7alpha-Dihydroxy-5beta-cholanic acid [cytoplasm] + 3.6889 prot_A0A0N4SUN2 [cytoplasm] => Bicarbonate [cytoplasm] + Isochenodeoxycholic acid; 3beta,7alpha-Dihydroxy-5beta-cholanic acid [extracellular]. Isochenodeoxycholic acid transport via bicarbonate countertransport (reversible), encoded by Slco1b2.
- Bicarbonate [cytoplasm] + Leukotriene C4 [extracellular] + 0.653687 prot_A0A0N4SUN2 [cytoplasm] => Bicarbonate [extracellular] + Leukotriene C4 [cytoplasm]. Leukotriene C4 transport via bicarbonate countertransport, encoded by Slco1b2.
- Bicarbonate [extracellular] + Isochenodeoxycholic acid; 3beta,7alpha-Dihydroxy-5beta-cholanic acid [cytoplasm] + 0.0292857 prot_Q8BZU3 [cytoplasm] => Bicarbonate [cytoplasm] + Isochenodeoxycholic acid; 3beta,7alpha-Dihydroxy-5beta-cholanic acid [extracellular]. Isochenodeoxycholic acid transport via bicarbonate countertransport (reversible), encoded by Slco2b1.